One subsystem of KBase model GCF_000020485.1, a genome-scale metabolic model of Halothermothrix orenii H 168: 11 reactions and 11 genes.
The model file names no subsystems; reactions are grouped by the subsystem or pathway that their identifiers have in BiGG, VMH, KEGG or MetaCyc, so a group may be only a fragment of its pathway.

- H2O + N-Acetyl-D-glucosamine 6-phosphate ⇌ Acetate + D-Glucosamine phosphate in the cytosol. N-Acetyl-D-glucosamine-6-phosphate amidohydrolase (EC 3.5.1.25), encoded by HORE_RS11880. KEGG R02059.
- H2O + D-Glucosamine phosphate → NH3 + D-fructose-6-phosphate in the cytosol. D-glucosamine-6-phosphate aminohydrolase (ketol isomerizing) (EC 3.5.99.6), encoded by HORE_RS11875. KEGG R00765.
- D-Glucosamine1-phosphate ⇌ D-Glucosamine phosphate in the cytosol. D-Glucosamine 1-phosphate 1,6-phosphomutase (EC 5.4.2.10), encoded by HORE_RS00900. KEGG R02060.
- NADP + UDP-MurNAc ⇌ NADPH + H+ + UDP-N-acetylglucosamine enolpyruvate in the cytosol. UDP-N-acetylmuramate:NADP+ oxidoreductase (EC 1.1.1.158, 1.3.1.98), encoded by HORE_RS11500. KEGG R03192.
- UDP-N-acetylglucosamine + Phosphoenolpyruvate ⇌ Phosphate + UDP-N-acetylglucosamine enolpyruvate in the cytosol. Phosphoenolpyruvate:UDP-N-acetyl-D-glucosamine 1-carboxyvinyl-transferase (EC 2.5.1.7), encoded by HORE_RS09240. KEGG R00660.
- Acetyl-CoA + D-Glucosamine1-phosphate → CoA + H+ + N-Acetyl-D-glucosamine1-phosphate in the cytosol. Acetyl-CoA:D-glucosamine-1-phosphate N-acetyltransferase (EC 2.3.1.157), encoded by HORE_RS11005. KEGG R05332.
- UTP + N-Acetyl-D-glucosamine1-phosphate ⇌ PPi + UDP-N-acetylglucosamine in the cytosol. UTP:N-acetyl-alpha-D-glucosamine-1-phosphate uridylyltransferase (EC 2.7.7.23), encoded by HORE_RS11005. KEGG R00416.
- H2O + UDP-N-acetylglucosamine → UDP + N-Acetyl-D-mannosamine in the cytosol. UDP-N-acetyl-D-glucosamine 2-epimerase (EC 3.2.1.183, 5.1.3.14), encoded by HORE_RS08820 and HORE_RS09300. KEGG R00414.
- H2O + Phosphoenolpyruvate + N-Acetyl-D-mannosamine → Phosphate + Neu5Ac in the cytosol. phosphoenolpyruvate:N-acetyl-D-mannosamine C-(1-carboxyvinyl)transferase (phosphate-hydrolysing, 2-carboxy-2-oxoethyl-forming) (EC 2.5.1.56, 4.1.3.19), encoded by HORE_RS08850. KEGG R01804.
- UDP-N-acetylglucosamine ⇌ UDP-N-acetyl-D-galactosamine in the cytosol. UDP-N-acetyl-D-glucosamine 4-epimerase (EC 5.1.3.2, 5.1.3.7), encoded by HORE_RS11805 and HORE_RS10690. KEGG R00418.
- UDP-N-acetylglucosamine ⇌ UDP-N-acetyl-D-mannosamine in the cytosol. UDP-N-acetyl-D-glucosamine 2-epimerase (EC 5.1.3.14), encoded by HORE_RS08820 and HORE_RS09300. KEGG R00420.

Subsystem: Amino sugar and nucleotide sugar metabolism